Fatty acid degradation in Pseudomonas aeruginosa PAO1 (part 9 of 17)
Subsystem of genome-scale metabolic model for Pseudomonas aeruginosa PAO1 (medeirosfilho1/Integration-paeruginosa), a genome-scale metabolic model of Pseudomonas aeruginosa PAO1. It holds 87 reactions and 54 genes.

(continued) PA2815 and PA3426 and PA3454) or (PA1737 and PA2815 and PA3454) and PA4330 or (PA1737 and PA2815 and PA3454) and PA5188 or (PA1737 and PA2841 and PA2940 and PA4435) or (PA1737 and PA2841 and PA2940 and PA4994) or (PA1737 and PA2841 and foaB [PA3013] and PA4435) or (PA1737 and PA2841 and foaB [PA3013] and PA4994) or (PA1737 and PA2841 and PA3454 and PA4435) or (PA1737 and PA2841 and PA3454 and PA4994) or PA1737 and (PA2940 and faoA [PA3014] and PA4435) or PA1737 and (PA2940 and faoA [PA3014] and PA4994) or (PA1737 and PA2940 and PA3426 and PA4435) or (PA1737 and PA2940 and PA3426 and PA4994) or (PA1737 and PA2940 and PA4330 and PA4435) or (PA1737 and PA2940 and PA4330 and PA4994) or (PA1737 and PA2940 and PA4435) and PA5188 or (PA1737 and PA2940 and PA4994) and PA5188 or PA1737 and (foaB [PA3013] and faoA [PA3014] and PA4435) or PA1737 and (foaB [PA3013] and faoA [PA3014] and PA4994) or (PA1737 and foaB [PA3013] and PA3426 and PA4435) or (PA1737 and foaB [PA3013] and PA3426 and PA4994) or (PA1737 and foaB [PA3013] and PA4330 and PA4435) or (PA1737 and foaB [PA3013] and PA4330 and PA4994) or (PA1737 and foaB [PA3013] and PA4435) and PA5188 or (PA1737 and foaB [PA3013] and PA4994) and PA5188 or PA1737 and (faoA [PA3014] and PA3454 and PA4435) or PA1737 and (faoA [PA3014] and PA3454 and PA4994) or (PA1737 and PA3426 and PA3454 and PA4435) or (PA1737 and PA3426 and PA3454 and PA4994) or (PA1737 and PA3454 and PA4330 and PA4435) or (PA1737 and PA3454 and PA4330 and PA4994) or (PA1737 and PA3454 and PA4435) and PA5188 or (PA1737 and PA3454 and PA4994) and PA5188 or PA1748 and (PA2550 and PA2940 and faoA [PA3014]) or (PA1748 and PA2550 and PA2940 and PA5188) or PA1748 and (PA2550 and foaB [PA3013] and faoA [PA3014]) or (PA1748 and PA2550 and foaB [PA3013] and PA5188) or PA1748 and (PA2550 and faoA [PA3014] and PA3454) or (PA1748 and PA2550 and PA3454 and PA5188) or PA1748 and (PA2815 and PA2940 and faoA [PA3014]) or (PA1748 and PA2815 and PA2940 and PA5188) or PA1748 and (PA2815 and foaB [PA3013] and faoA [PA3014]) or (PA1748 and PA2815 and foaB [PA3013] and PA5188) or PA1748 and (PA2815 and faoA [PA3014] and PA3454) or (PA1748 and PA2815 and PA3454 and PA5188) or PA1748 and (PA2940 and faoA [PA3014] and PA4435) or PA1748 and (PA2940 and faoA [PA3014] and PA4994) or (PA1748 and PA2940 and PA4435 and PA5188) or (PA1748 and PA2940 and PA4994 and PA5188) or PA1748 and (foaB [PA3013] and faoA [PA3014] and PA4435) or PA1748 and (foaB [PA3013] and faoA [PA3014] and PA4994) or (PA1748 and foaB [PA3013] and PA4435 and PA5188) or (PA1748 and foaB [PA3013] and PA4994 and PA5188) or PA1748 and (faoA [PA3014] and PA3454 and PA4435) or PA1748 and (faoA [PA3014] and PA3454 and PA4994) or (PA1748 and PA3454 and PA4435 and PA5188) or (PA1748 and PA3454 and PA4994 and PA5188) or PA1821 and (PA2550 and PA2940 and faoA [PA3014]) or (PA1821 and PA2550 and PA2940 and PA5188) or PA1821 and (PA2550 and foaB [PA3013] and faoA [PA3014]) or (PA1821 and PA2550 and foaB [PA3013] and PA5188) or PA1821 and (PA2550 and faoA [PA3014] and PA3454) or (PA1821 and PA2550 and PA3454 and PA5188) or PA1821 and (PA2815 and PA2940 and faoA [PA3014]) or (PA1821 and PA2815 and PA2940 and PA5188) or PA1821 and (PA2815 and foaB [PA3013] and faoA [PA3014]) or (PA1821 and PA2815 and foaB [PA3013] and PA5188) or PA1821 and (PA2815 and faoA [PA3014] and PA3454) or (PA1821 and PA2815 and PA3454 and PA5188) or PA1821 and (PA2940 and faoA [PA3014] and PA4435) or PA1821 and (PA2940 and faoA [PA3014] and PA4994) or (PA1821 and PA2940 and PA4435 and PA5188) or (PA1821 and PA2940 and PA4994 and PA5188) or PA1821 and (foaB [PA3013] and faoA [PA3014] and PA4435) or PA1821 and (foaB [PA3013] and faoA [PA3014] and PA4994) or (PA1821 and foaB [PA3013] and PA4435 and PA5188) or (PA1821 and foaB [PA3013] and PA4994 and PA5188) or PA1821 and (faoA [PA3014] and PA3454 and PA4435) or PA1821 and (faoA [PA3014] and PA3454 and PA4994) or (PA1821 and PA3454 and PA4435 and PA5188) or (PA1821 and PA3454 and PA4994 and PA5188) or (PA2550 and PA2767 and PA2940 and faoA [PA3014]) or (PA2550 and PA2767 and PA2940 and PA5188) or (PA2550 and PA2767 and foaB [PA3013] and faoA [PA3014]) or (PA2550 and PA2767 and foaB [PA3013] and PA5188) or (PA2550 and PA2767 and faoA [PA3014] and PA3454) or (PA2550 and PA2767 and PA3454 and PA5188) or (PA2550 and PA2841 and PA2940 and faoA [PA3014]) or (PA2550 and PA2841 and PA2940 and PA5188) or (PA2550 and PA2841 and foaB [PA3013] and faoA [PA3014]) or (PA2550 and PA2841 and foaB [PA3013] and PA5188) or (PA2550 and PA2841 and faoA [PA3014] and PA3454) or (PA2550 and PA2841 and PA3454 and PA5188) or (PA2550 and PA2940 and faoA [PA3014]) and PA3426 or (PA2550 and PA2940 and faoA [PA3014]) and PA4330 or (PA2550 and PA2940 and faoA [PA3014]) and PA5188 or (PA2550 and PA2940 and PA3426 and PA5188) or (PA2550 and PA2940 and PA4330 and PA5188) or (PA2550 and foaB [PA3013] and faoA [PA3014]) and PA3426 or (PA2550 and foaB [PA3013] and faoA [PA3014]) and PA4330 or (PA2550 and foaB [PA3013] and faoA [PA3014]) and PA5188 or (PA2550 and foaB [PA3013] and PA3426 and PA5188) or (PA2550 and foaB [PA3013] and PA4330 and PA5188) or (PA2550 and faoA [PA3014] and PA3426 and PA3454) or (PA2550 and faoA [PA3014] and PA3454) and PA4330 or (PA2550 and faoA [PA3014] and PA3454) and PA5188 or (PA2550 and PA3426 and PA3454 and PA5188) or (PA2550 and PA3454 and PA4330 and PA5188) or PA2767 and (PA2815 and PA2940 and faoA [PA3014]) or (PA2767 and PA2815 and PA2940 and PA5188) or PA2767 and (PA2815 and foaB [PA3013] and faoA [PA3014]) or (PA2767 and PA2815 and foaB [PA3013] and PA5188) or PA2767 and (PA2815 and faoA [PA3014] and PA3454) or (PA2767 and PA2815 and PA3454 and PA5188) or PA2767 and (PA2940 and faoA [PA3014] and PA4435) or PA2767 and (PA2940 and faoA [PA3014] and PA4994) or (PA2767 and PA2940 and PA4435 and PA5188) or (PA2767 and PA2940 and PA4994 and PA5188) or PA2767 and (foaB [PA3013] and faoA [PA3014] and PA4435) or PA2767 and (foaB [PA3013] and faoA [PA3014] and PA4994) or (PA2767 and foaB [PA3013] and PA4435 and PA5188) or (PA2767 and foaB [PA3013] and PA4994 and PA5188) or PA2767 and (faoA [PA3014] and PA3454 and PA4435) or PA2767 and (faoA [PA3014] and PA3454 and PA4994) or (PA2767 and PA3454 and PA4435 and PA5188) or (PA2767 and PA3454 and PA4994 and PA5188) or (PA2815 and PA2841 and PA2940 and faoA [PA3014]) or (PA2815 and PA2841 and PA2940 and PA5188) or (PA2815 and PA2841 and foaB [PA3013] and faoA [PA3014]) or (PA2815 and PA2841 and foaB [PA3013] and PA5188) or (PA2815 and PA2841 and faoA [PA3014] and PA3454) or (PA2815 and PA2841 and PA3454 and PA5188) or (PA2815 and PA2940 and faoA [PA3014]) and PA3426 or (PA2815 and PA2940 and faoA [PA3014]) and PA4330 or (PA2815 and PA2940 and faoA [PA3014]) and PA5188 or (PA2815 and PA2940 and PA3426 and PA5188) or (PA2815 and PA2940 and PA4330 and PA5188) or (PA2815 and foaB [PA3013] and faoA [PA3014]) and PA3426 or (PA2815 and foaB [PA3013] and faoA [PA3014]) and PA4330 or (PA2815 and foaB [PA3013] and faoA [PA3014]) and PA5188 or (PA2815 and foaB [PA3013] and PA3426 and PA5188) or (PA2815 and foaB [PA3013] and PA4330 and PA5188) or (PA2815 and faoA [PA3014] and PA3426 and PA3454) or (PA2815 and faoA [PA3014] and PA3454) and PA4330 or (PA2815 and faoA [PA3014] and PA3454) and PA5188 or (PA2815 and PA3426 and PA3454 and PA5188) or (PA2815 and PA3454 and PA4330 and PA5188) or PA2841 and (PA2940 and faoA [PA3014] and PA4435) or PA2841 and (PA2940 and faoA [PA3014] and PA4994) or (PA2841 and PA2940 and PA4435 and PA5188) or (PA2841 and PA2940 and PA4994 and PA5188) or PA2841 and (foaB [PA3013] and faoA [PA3014] and PA4435) or PA2841 and (foaB [PA3013] and faoA [PA3014] and PA4994) or (PA2841 and foaB [PA3013] and PA4435 and PA5188) or (PA2841 and foaB [PA3013] and PA4994 and PA5188) or PA2841 and (faoA [PA3014] and PA3454 and PA4435) or PA2841 and (faoA [PA3014] and PA3454 and PA4994) or (PA2841 and PA3454 and PA4435 and PA5188) or (PA2841 and PA3454 and PA4994 and PA5188) or (PA2940 and faoA [PA3014] and PA3426 and PA4435) or (PA2940 and faoA [PA3014] and PA3426 and PA4994) or (PA2940 and faoA [PA3014] and PA4330 and PA4435) or (PA2940 and faoA [PA3014] and PA4330 and PA4994) or (PA2940 and faoA [PA3014] and PA4435) and PA5188 or (PA2940 and faoA [PA3014] and PA4994) and PA5188 or (PA2940 and PA3426 and PA4435 and PA5188) or (PA2940 and PA3426 and PA4994 and PA5188) or (PA2940 and PA4330 and PA4435 and PA5188) or (PA2940 and PA4330 and PA4994 and PA5188) or (foaB [PA3013] and faoA [PA3014] and PA3426 and PA4435) or (foaB [PA3013] and faoA [PA3014] and PA3426 and PA4994) or (foaB [PA3013] and faoA [PA3014] and PA4330 and PA4435) or (foaB [PA3013] and faoA [PA3014] and PA4330 and PA4994) or (foaB [PA3013] and faoA [PA3014] and PA4435) and PA5188 or (foaB [PA3013] and faoA [PA3014] and PA4994) and PA5188 or (foaB [PA3013] and PA3426 and PA4435 and PA5188) or (foaB [PA3013] and PA3426 and PA4994 and PA5188) or (foaB [PA3013] and PA4330 and PA4435 and PA5188) or (foaB [PA3013] and PA4330 and PA4994 and PA5188) or (faoA [PA3014] and PA3426 and PA3454 and PA4435) or (faoA [PA3014] and PA3426 and PA3454 and PA4994) or (faoA [PA3014] and PA3454 and PA4330 and PA4435) or (faoA [PA3014] and PA3454 and PA4330 and PA4994) or (faoA [PA3014] and PA3454 and PA4435) and PA5188 or (faoA [PA3014] and PA3454 and PA4994) and PA5188 or (PA3426 and PA3454 and PA4435 and PA5188) or (PA3426 and PA3454 and PA4994 and PA5188) or (PA3454 and PA4330 and PA4435 and PA5188) or (PA3454 and PA4330 and PA4994 and PA5188)
   Note: PROTEIN_ASSOCIATION: (PA0879 or PA1187 or PA1535 or PA2550 or PA4435 or PA4994 or PA2815) and (PA0744 or PA0745 or PA1021 or PA1240 or PA1629 or PA1737 or PA1748 or PA1821 or PA2767 or PA2841 or FaoA or PA3426 or PA4330) and (PA1737 or FaoA or PA5188) and (PA2940 or FoaB or PA3454)
PROTEIN_CLASS: 2.3.1.16|1.1.1.35|4.2.1.17|1.3.8.7|1.3.99.-
SOURCE: Curation
DGR: null
DGR_ERROR: null
KEGG: null
METACYC: null
BIGG: null
IMO1056: null
KEGG_PATHWAY: null
METACYC_PATHWAY: null
MODELSEED_PATHWAY: null
REFERENCES: null